One subsystem of Andres (Talon-Jost/SynCom), a genome-scale metabolic model of an organism or community that the file does not name: 28 reactions and 14 genes.

reaction | equation | compartment | EC | gene rule | PMID
(S)-Malate:oxygen oxidoreductase | O2 + L-Malate -> H2O2 + Oxaloacetate | cytosol | 1.1.5.4, 1.1.3.3 | gnl_DSMZ_unitig_0_quiver_consensus_2439536_2441149 or gnl_DSMZ_unitig_0_quiver_consensus_5888061_5889524 | -
acetyl-CoA:oxaloacetate C-acetyltransferase (thioester-hydrolysing) | H2O + Acetyl-CoA + Oxaloacetate -> H+ + CoA + Citrate | cytosol | 2.3.3.3, 2.3.3.16, 2.3.3.1, 4.1.3.7 | gnl_DSMZ_unitig_0_quiver_consensus_2026772_2027866 | -
citrate hydroxymutase | Citrate <-> Isocitrate | cytosol | 4.2.1.3, 4.2.1.4 | gnl_DSMZ_unitig_0_quiver_consensus_2027995_2030502 | -
Isocitrate:NADP+ oxidoreductase (decarboxylating) | NADP + Isocitrate -> CO2 + 2-Oxoglutarate + NADPH | cytosol | 1.1.1.42 | gnl_DSMZ_unitig_0_quiver_consensus_4513080_4511827 or gnl_DSMZ_unitig_0_quiver_consensus_4513599_4515773 | -
2-oxoglutarate synthase | H+ + CO2 + Succinyl-CoA + 2 Reducedferredoxin <-> 2-Oxoglutarate + CoA + 2 Oxidizedferredoxin | cytosol | 1.2.7.3, 1.2.7.9 | - | -
Isocitrate:NADP+ oxidoreductase (decarboxylating) | NADP + Isocitrate <-> H+ + NADPH + Oxalosuccinate | cytosol | 1.1.1.42 | gnl_DSMZ_unitig_0_quiver_consensus_4513080_4511827 or gnl_DSMZ_unitig_0_quiver_consensus_4513599_4515773 | -
oxalosuccinate carboxy-lyase (2-oxoglutarate-forming) | H+ + Oxalosuccinate -> CO2 + 2-Oxoglutarate | cytosol | 1.1.1.42 | gnl_DSMZ_unitig_0_quiver_consensus_4513080_4511827 or gnl_DSMZ_unitig_0_quiver_consensus_4513599_4515773 | -
Isocitrate:NADP+ oxidoreductase | NADP + D-threo-Isocitric acid <-> H+ + NADPH + Oxalosuccinate | cytosol | 1.1.1.42 | gnl_DSMZ_unitig_0_quiver_consensus_4513080_4511827 or gnl_DSMZ_unitig_0_quiver_consensus_4513599_4515773 | -
Isocitrate:NADP+ oxidoreductase | NADP + D-erythro-Isocitric acid <-> H+ + NADPH + Oxalosuccinate | cytosol | 1.1.1.42 | gnl_DSMZ_unitig_0_quiver_consensus_4513080_4511827 or gnl_DSMZ_unitig_0_quiver_consensus_4513599_4515773 | -
isocitrate hydro-lyase (cis-aconitate-forming) | Isocitrate <-> H2O + cis-Aconitate | cytosol | 4.2.1.3, 4.2.1.4 | gnl_DSMZ_unitig_0_quiver_consensus_2027995_2030502 | -
citrate hydro-lyase (cis-aconitate-forming) | Citrate <-> H2O + cis-Aconitate | cytosol | 4.2.1.3, 4.2.1.4 | gnl_DSMZ_unitig_0_quiver_consensus_2027995_2030502 | -
isocitrate hydro-lyase (cis-aconitate-forming) | D-threo-Isocitric acid <-> H2O + cis-Aconitate | cytosol | 4.2.1.3, 4.2.1.4 | gnl_DSMZ_unitig_0_quiver_consensus_2027995_2030502 | -
isocitrate hydro-lyase (cis-aconitate-forming) | D-erythro-Isocitric acid <-> H2O + cis-Aconitate | cytosol | 4.2.1.3, 4.2.1.4 | gnl_DSMZ_unitig_0_quiver_consensus_2027995_2030502 | -
citrate hydroxymutase | Citrate <-> D-threo-Isocitric acid | cytosol | 4.2.1.3, 4.2.1.4 | gnl_DSMZ_unitig_0_quiver_consensus_2027995_2030502 | -
Isocitrate:NADP+ oxidoreductase (decarboxylating) | NADP + D-threo-Isocitric acid -> CO2 + 2-Oxoglutarate + NADPH | cytosol | 1.1.1.42 | gnl_DSMZ_unitig_0_quiver_consensus_4513080_4511827 or gnl_DSMZ_unitig_0_quiver_consensus_4513599_4515773 | -
citrate hydroxymutase | Citrate <-> D-erythro-Isocitric acid | cytosol | 4.2.1.3, 4.2.1.4 | gnl_DSMZ_unitig_0_quiver_consensus_2027995_2030502 | -
Isocitrate:NADP+ oxidoreductase (decarboxylating) | NADP + D-erythro-Isocitric acid -> CO2 + 2-Oxoglutarate + NADPH | cytosol | 1.1.1.42 | gnl_DSMZ_unitig_0_quiver_consensus_4513080_4511827 or gnl_DSMZ_unitig_0_quiver_consensus_4513599_4515773 | -
(S)-malate hydro-lyase (fumarate-forming) | L-Malate <-> H2O + Fumarate | cytosol | 4.2.1.2 | gnl_DSMZ_unitig_0_quiver_consensus_1055339_1056694 or gnl_DSMZ_unitig_0_quiver_consensus_4995186_4996556 or gnl_DSMZ_unitig_0_quiver_consensus_5563917_5565257 or gnl_DSMZ_unitig_0_quiver_consensus_6948567_6949952 | -
fumarate reductase | Fumarate + Menaquinol 8 -> Succinate + Menaquinone 8 | cytosol | 1.3.5.1 | gnl_DSMZ_unitig_0_quiver_consensus_1882516_1882881 or gnl_DSMZ_unitig_0_quiver_consensus_1882894_1884657 or gnl_DSMZ_unitig_0_quiver_consensus_1884676_1885365 | -
fumarate reductase complex (i.e. FRD, involved in anaerobic respiration, repressed in aerobic respiration) | Succinate + Ubiquinone-8 -> Fumarate + Ubiquinol-8 | cytosol | 1.3.5.1 | gnl_DSMZ_unitig_0_quiver_consensus_1882516_1882881 or gnl_DSMZ_unitig_0_quiver_consensus_1882894_1884657 or gnl_DSMZ_unitig_0_quiver_consensus_1884676_1885365 | -
fumarate reductase | Fumarate + 2-Demethylmenaquinol 8 -> Succinate + 2-Demethylmenaquinone 8 | cytosol | 1.3.5.1 | gnl_DSMZ_unitig_0_quiver_consensus_1882516_1882881 or gnl_DSMZ_unitig_0_quiver_consensus_1882894_1884657 or gnl_DSMZ_unitig_0_quiver_consensus_1884676_1885365 | -
Succinic dehydrogenase | Succinate + Ubiquinone-6 -> Fumarate + Ubiquinol-6 | cytosol | 1.3.5.1 | gnl_DSMZ_unitig_0_quiver_consensus_1882516_1882881 or gnl_DSMZ_unitig_0_quiver_consensus_1882894_1884657 or gnl_DSMZ_unitig_0_quiver_consensus_1884676_1885365 | -
succinate dehydrogenase (menaquinol 7:0 proton) | Fumarate [cytosol] + mql7 [extracellular space] <-> Succinate [cytosol] + Menaquinone 7 [extracellular space] | several | 1.3.5.1 | gnl_DSMZ_unitig_0_quiver_consensus_1882516_1882881 or gnl_DSMZ_unitig_0_quiver_consensus_1882894_1884657 or gnl_DSMZ_unitig_0_quiver_consensus_1884676_1885365 | -
RXN-8807 | Acetyl-CoA + Succinate <-> Acetate + Succinyl-CoA | cytosol | 2.8.3.18 | gnl_DSMZ_unitig_0_quiver_consensus_132813_131338 | -
succinate dehydrogenase (methylmenaquinol 7: 0proton) | Fumarate [cytosol] + methymenaquinol 7 [extracellular space] -> Succinate [cytosol] + methylmenaquinone 7 [extracellular space] | several | 1.3.5.1 | gnl_DSMZ_unitig_0_quiver_consensus_1882516_1882881 or gnl_DSMZ_unitig_0_quiver_consensus_1882894_1884657 or gnl_DSMZ_unitig_0_quiver_consensus_1884676_1885365 | -
Malate dehydrogenase (menaquinone 8 as acceptor) | L-Malate + Menaquinone 8 -> Oxaloacetate + Menaquinol 8 | cytosol | 1.1.5.4, 1.1.3.3 | gnl_DSMZ_unitig_0_quiver_consensus_2439536_2441149 or gnl_DSMZ_unitig_0_quiver_consensus_5888061_5889524 | -
FAD-dependent malate dehydrogenase | L-Malate + Ubiquinone-8 -> Oxaloacetate + Ubiquinol-8 | cytosol | 1.1.5.4, 1.1.3.3 | gnl_DSMZ_unitig_0_quiver_consensus_2439536_2441149 or gnl_DSMZ_unitig_0_quiver_consensus_5888061_5889524 | -
MDH4 | L-Malate + Menaquinone6 -> Oxaloacetate + Menaquinol6 | cytosol | 1.1.5.4, 1.1.3.3 | gnl_DSMZ_unitig_0_quiver_consensus_2439536_2441149 or gnl_DSMZ_unitig_0_quiver_consensus_5888061_5889524 | -

Genes: gnl_DSMZ_unitig_0_quiver_consensus_4513080_4511827, gnl_DSMZ_unitig_0_quiver_consensus_4513599_4515773, gnl_DSMZ_unitig_0_quiver_consensus_2026772_2027866, gnl_DSMZ_unitig_0_quiver_consensus_2439536_2441149, gnl_DSMZ_unitig_0_quiver_consensus_5888061_5889524, gnl_DSMZ_unitig_0_quiver_consensus_1055339_1056694, gnl_DSMZ_unitig_0_quiver_consensus_4995186_4996556, gnl_DSMZ_unitig_0_quiver_consensus_5563917_5565257, gnl_DSMZ_unitig_0_quiver_consensus_6948567_6949952, gnl_DSMZ_unitig_0_quiver_consensus_2027995_2030502, gnl_DSMZ_unitig_0_quiver_consensus_1882516_1882881, gnl_DSMZ_unitig_0_quiver_consensus_1882894_1884657, gnl_DSMZ_unitig_0_quiver_consensus_1884676_1885365, gnl_DSMZ_unitig_0_quiver_consensus_132813_131338

Subsystem: TCA cycle VII (acetate-producers)